bin.2.orig (franciscozorrilla/metaGEM): Reactions with no subsystem
Organism: an organism or community that the file does not name
4 reactions and 1 gene.

- H+ + Nicotinamide adenine dinucleotide - reduced + Ammonium + Pyruvate → L-Alanine + H2O + Nicotinamide adenine dinucleotide in the cytosol. L-alanine dehydrogenase (EC 1.4.1.1), no gene assigned.
- 0.000215957 10-Formyltetrahydrofolate + 0.497466 L-Alanine + 0.000215957 S-Adenosyl-L-methionine + 0.286451 L-Arginine + 0.233442 L-Asparagine + 0.233442 L-Aspartate + 52.4155 ATP + 0.00504062 Calcium + 0.00504062 Chloride + 0.000557809 Coenzyme A + 9.68419e-05 Co2+ + 0.129292 CTP + 0.000686609 Cu2+ + 0.0886878 L-Cysteine + 0.0253397 DATP + 0.0261638 DCTP + 0.0261638 DGTP + 0.0253397 DTTP + 0.000215957 Flavin adenine dinucleotide oxidized + 0.00650293 Fe2+ + 0.00756142 Fe3+ + 0.254849 L-Glutamine + 0.254849 L-Glutamate + 0.59329 Glycine + 0.208303 GTP + 47.0666 H2O + 0.0917461 L-Histidine + 0.281354 L-Isoleucine + 0.189029 Potassium + 0.436303 L-Leucine + 0.332324 L-Lysine + 0.148832 L-Methionine + 0.00840103 Magnesium + 0.000215957 5,10-Methylenetetrahydrofolate + 0.000669178 Mn2+ + 9.68419e-05 Menaquinol 8 + 0.00177318 Nicotinamide adenine dinucleotide + 0.000432883 Nicotinamide adenine dinucleotide phosphate + 0.179414 L-Phenylalanine + 0.214074 L-Proline + 0.000215957 Pyridoxal 5'-phosphate + 0.000215957 Riboflavin + 0.208977 L-Serine + 0.004201 Sulfate + 0.000215957 5,6,7,8-Tetrahydrofolate + 0.000215957 Thiamine diphosphate + 0.245675 L-Threonine + 0.0550478 L-Tryptophan + 0.133541 L-Tyrosine + 0.0968419 Undecaprenyl-diphospho-N-acetylmuramoyl-(N-acetylglucosamine)-L-ala-D-glu-meso-2,6-diaminopimeloyl-D-ala-D-ala + 0.139553 UTP + 0.409798 L-Valine + 0.000330231 Zinc → 52.2462 ADP + 52.2462 H+ + 52.242 Phosphate + 0.749462 Diphosphate in the cytosol. Biomass reaction, no gene assigned.
- Coenzyme A + Pyruvate + Ferredoxin (oxidized form 4:2) ⇌ Acetyl-CoA + CO2 + H+ + Ferredoxin (reduced form 4:2) in the cytosol. Pyruvate synthase, encoded by NODE_2_length_160742_cov_5_743103.
- 8 H+ + Sulfite + 3 Ferredoxin (reduced form 4:2) → 3 H2O + Hydrogen sulfide + 3 Ferredoxin (oxidized form 4:2) in the cytosol. Sulfite reductase (ferredoxin dependent), no gene assigned.